EMBL GEMs Actinomyces graevenitzii C83: Exchange and demand reactions
Organism: Actinomyces graevenitzii C83
105 reactions.

Boundary reactions, extracellular space, both ways: (R)-Propane-1,2-diol; D-Glucose; H2O; 1,4-alpha-D-glucan; Meso-2,6-Diaminoheptanedioate; H+; L-Leucine; 4-Aminobenzoate; L-Alanine; Chloride; L-alanine-D-glutamate-meso-2,6-diaminoheptanedioate-D-alanine; 5-Dehydro-D-gluconate; L Arabinitol; 4-Aminobutanoate; Acetaldehyde; N-Acetyl-D-glucosamine; Acetate; Choline; Phosphate; Riboflavin; Ammonium; Adenine; L-Asparagine; D-Alanine; L-Glutamine; L-Arginine; Allantoin; Cys-Gly; Maltose; Maltotriose; N-Acetyl-D-glucosamine(anhydrous)N-Acetylmuramic acid; D Arabinose; Fe3+; L-Lysine; Ornithine; L-Aspartate; Potassium; L-Proline; Beta-Alanine; Methanol; Butyrate (n-C4:0); Calcium; Magnesium; Mn2+; Co2+; Zinc; Formate; CO2; Cytosine; Cu2+; O2; L-Glutamate; D-Lactate; Deoxyribose; Ethanolamine; Ethanol; H2; D-Fructose 6-phosphate; Fe2+; Folate; D-Glucose 6-phosphate; D-Galactose; Galactitol; D-Glucosamine 6-phosphate; D-Gluconate; D-Glucarate; D-Glucuronate; Glycine betaine; Glycolate; Glycerol; Guanine; Hydrogen sulfide; Protoheme; L-Histidine; Hypoxanthine; Hexanoate (n-C6:0); Indole 3 acetaldehyde; L-Isoleucine; Myo-Inositol; Lactose; L-Lactate; Maltotetraose; D-Mannose 6-phosphate; Melibiose; Nicotinamide; Nitrite; Nitrate; Uridine; Undecaprenyl diphosphate galactose-rhamnose-mannose-abequose-acetyl; Phthiocerol dimycocerosate A (Mtb); Propanal; Propionate (n-C3:0); Pyruvate; L-Valine; Raffinose; Sulfur; Sucrose; Thiamin; Toluene; Trehalose; Uracil; Xanthine; D-Xylose; L-Xylulose.

Boundary reactions, cytosol, leaves the system: (2R,4S)-2-methyl-2,3,3,4-tetrahydroxytetrahydrofuran.